TBhypo3463_SEED_model (joshamilton/Hamilton_acI_2017): Carotenoid biosynthesis
Organism: an organism or community that the file does not name
3 reactions and 1 gene.
The model file names no subsystems; reactions are grouped by the subsystem or pathway that their identifiers have in BiGG, VMH, KEGG or MetaCyc, so a group may be only a fragment of its pathway.

1. Geranylgeranyl-diphosphate:geranylgeranyl-diphosphate, EC 2.5.1.32
   2 Geranylgeranyl diphosphate => PPi + Prephytoene diphosphate  (cytosol_0)
   Genes: TBhypo3463_CDS_473

2. prephytoene diphosphate:geranylgeranyl-diphosphate, EC 2.5.1.32
   Prephytoene diphosphate => Phytoene + PPi  (cytosol_0)
   Genes: TBhypo3463_CDS_473

3. prephytoene diphosphate:geranylgeranyl-diphosphate, EC 2.5.1.32
   Prephytoene diphosphate => 15-cis-Phytoene + PPi  (cytosol_0)
   Genes: TBhypo3463_CDS_473